One subsystem of Results_151012_glucose_0.25_iMM904_NADcorrected_1127_FTHFLm_YPD_g_m_n_c (tlawrence3/Tasmanian-Devil), a genome-scale metabolic model of Saccharomyces cerevisiae S288C: 3 reactions and 1 gene.
The model file names no subsystems; reactions are grouped by the subsystem or pathway that their identifiers have in BiGG, VMH, KEGG or MetaCyc, so a group may be only a fragment of its pathway.

1. 1 pyrroline 5 carboxylate dehydrogenase  mitochondrial, EC 1.2.1.88, 1.5.1.12
   1 Pyrroline 5 carboxylate → L_Glutamate  (mitochondrion)

2. Glutamine synthetase, EC 6.3.1.2
   L_Glutamate → L_Glutamine  (cytosol)
   Genes: GLN1

3. Glutaminase, EC 1.4.1.13, 1.4.7.1, 3.5.1.2
   L_Glutamine → L_Glutamate  (cytosol)

Subsystem: Glutamate metabolism